One subsystem of 272563.120 (emmamglass/PATHGENN), a genome-scale metabolic model of Clostridioides difficile 630: 17 reactions and 26 genes.
The model file names no subsystems; reactions are grouped by the subsystem or pathway that their identifiers have in BiGG, VMH, KEGG or MetaCyc, so a group may be only a fragment of its pathway.
Identifiers like palb:EJC50_28960 are KEGG genes, often of other species, which seem to stand in for this genome's matching genes.

reaction | equation | compartment | EC | gene rule | PMID
Atp:D-Glucosamine 6-Phosphotransferase | ATP + GLUM <-> ADP + D-Glucosamine phosphate + H+ | cytosol | 2.7.1.1, 2.7.1.8 | palb:EJC50_28960 or soh:D1869_12900 | -
N-Acetyl-D-glucosamine-6-phosphate amidohydrolase | N-Acetyl-D-glucosamine 6-phosphate + H2O <-> Acetate + D-Glucosamine phosphate | cytosol | 3.5.1.25 | tto:Thethe_02000 or cdf:CD630_34530 or ocn:CUC15_17055 or cdf:CD630_10100 | -
D-Glucosamine-6-Phosphate Aminohydrolase (Ketol Isomerizing) | H2O + D-Glucosamine phosphate <-> NH3 + 6-O-phosphonato-beta-D-fructofuranose | cytosol | 3.5.99.6 | cdf:CD630_10110 | -
Phosphoglucosamine Mutase | D-Glucosamine phosphate <-> D-Glucosamine1-phosphate | cytosol | 5.4.2.10 | cdf:CD630_01190 | -
Glucosamine-1-Phosphate N-Acetyltransferase | D-Glucosamine1-phosphate + Acetyl-CoA -> CoA + H+ + N-Acetyl-D-glucosamine1-phosphate | cytosol | 2.3.1.157 | cdf:CD630_35150 | -
Udp-N-Acetylglucosamine Diphosphorylase | UTP + N-Acetyl-D-glucosamine1-phosphate <-> UDP-N-acetylglucosamine + PPi | cytosol | 2.7.7.23 | cdf:CD630_35150 | -
Udp-N-Acetylglucosamine Hydro-Lyase (Inverting; Udp-2-Acetamido-2,6-Dideoxy-Beta-L-Arabino-Hexos-4-Ulose-Forming) | UDP-N-acetylglucosamine -> UDP-2-acetamido-2,6-dideoxy-beta-L-arabino-4-hexulose + H2O | cytosol | 4.2.1.115 | gah:GAH_01467 | -
Phosphoenolpyruvate:Udp-N-Acetyl-D-Glucosamine 1-Carboxyvinyl-Transferase | UDP-N-acetylglucosamine + Phosphoenolpyruvate -> UDP-N-acetylglucosamine enolpyruvate + Phosphate | cytosol | 2.5.1.7 | sox:TM7x_02965 or pdc:CDIF630_00239 | -
UDP-N-acetylmuramate:NADP+ oxidoreductase | NADP + UDP-MurNAc <-> UDP-N-acetylglucosamine enolpyruvate + NADPH + H+ | cytosol | 1.1.1.158, 1.3.1.98 | cdf:CD630_34020 | -
UDP-N-acetylmuramate:NADP+ oxidoreductase | UDP-MurNAc + NAD <-> NADH + H+ + UDP-N-acetylglucosamine enolpyruvate | cytosol | 1.1.1.158, 1.3.1.98 | cdf:CD630_34020 | -
UDP-N-acetyl-D-glucosamine 2-epimerase | UDP-N-acetylglucosamine <-> UDP-N-acetyl-D-mannosamine | cytosol | 5.1.3.14 | cdf:CD630_10330 | -
N-Acetylneuraminate pyruvate-lyase (N-acetyl-D-mannosamine-forming) | 5-acetamido-3,5-dideoxy-D-glycero-beta-D-galacto-non-2-ulopyranosonate <-> N-Acetyl-D-mannosamine + Pyruvate | cytosol | 4.1.3.3 | cdf:CD630_22400 | -
Protein-N(pai)-phosphohistidine:sugar N(pai)-phosphotransferase | N-Acetylmuramate + Protein N-pros-phosphohistidine <-> 2-acetamido-3-O-[(1R)-1-carboxylatoethyl]-2-deoxy-6-O-phosphonato-beta-D-glucopyranose + Protein histidine | cytosol | 2.7.1.69 | cdf:CD630_25120 or pdc:CDIF630_02920 or cdf:CD630_31030 or pdc:CDIF630_03341 or cdf:CD630_30270 | -
Protein-N(pai)-phosphohistidine:sugar N(pai)-phosphotransferase | N-Acetyl-beta-D-glucosamine + Protein N-pros-phosphohistidine <-> N-Acetyl-D-glucosamine 6-phosphate + Protein histidine | cytosol | 2.7.1.69 | cdc:CD196_2881 | -
N-Acetyl-D-glucosamine 6-phosphate 2-epimerase | N-Acetyl-D-glucosamine 6-phosphate <-> N-Acetylmannosamine 6-phosphate | cytosol | 5.1.3.9 | len:LEP3755_23670 or noe:CLI64_15455 or cdf:CD630_22410 | -
N-Acetylmuramate 6-Phosphate Hydro-Lyase (N-Acetyl-D-Glucosamine 6-Phosphate Forming) | 2-acetamido-3-O-[(1R)-1-carboxylatoethyl]-2-deoxy-6-O-phosphonato-beta-D-glucopyranose + H2O <-> D-Lactate + N-Acetyl-D-glucosamine 6-phosphate | cytosol | 4.2.1.126 | cdf:CD630_30460 | -
chitobiose N-acetylglucosaminohydrolase | Chitobiose + H2O <-> 2 N-Acetyl-beta-D-glucosamine | cytosol | 3.2.1.52 | abra:BN85314460 | -

Genes: palb:EJC50_28960, soh:D1869_12900, cdf:CD630_22400, tto:Thethe_02000, cdf:CD630_34530, ocn:CUC15_17055, cdf:CD630_10100, cdf:CD630_35150, cdf:CD630_25120, pdc:CDIF630_02920, cdf:CD630_31030, pdc:CDIF630_03341, cdf:CD630_30270, len:LEP3755_23670, noe:CLI64_15455, cdf:CD630_22410, cdf:CD630_34020, abra:BN85314460, cdf:CD630_10110, gah:GAH_01467, cdc:CD196_2881, sox:TM7x_02965, pdc:CDIF630_00239, cdf:CD630_01190, cdf:CD630_30460, cdf:CD630_10330

Subsystem: Amino sugar and nucleotide sugar metabolism